# PRPP Biosynthesis (SMP0430756)

Organism: Halococcus morrhuae DSM 1307
Category: Metabolite Pathway / Metabolic
Propagated by homology from SMP0000926

## Summary
The biosynthesis of phosphoribosyl pyrophosphate begins as a product of the pentose phosphate and D-ribose 5-phosphate interaction. When catalyzed with a phosphopentomutase, the product is a ribose 1-phosphate. Ribose 1-phosphate can interact spontaneously with ATP resulting in a release of hydrogen ion, ADP and a ribose 1,5-biphosphate. Ribose 1,5-biphosphate is then phosphorylated through a ribose 1,5-bisphosphokinase resulting in the release of ADP and phosphoribosyl pyrophosphate. Phosphoribosyl pyrophosphate will then participate in the purine nucleotides de novo biosynthesis pathway. Alternatively pentose phosphate and D-ribose 5-phosphate's interaction can be phosphorylated through an ATP driven ribose-phosphate diphosphokinase resulting in a release of a hydrogen ion, an AMP and a phosphoribosyl pyrophosphate which will again participate in the purine nucleotides de novo biosynthesis pathway.